Metabolite Repair in an organism or community that the file does not name
Subsystem of SRR9205708.asm1 (Gibbons-Lab/2021_microbiome_course_data), a genome-scale metabolic model of an organism or community that the file does not name. It holds 8 reactions and 2 genes.
The model file names no subsystems; reactions are grouped by the subsystem or pathway that their identifiers have in BiGG, VMH, KEGG or MetaCyc, so a group may be only a fragment of its pathway.

reaction | equation | compartment | EC | gene rule | PMID
NADH hydratase | H2O + Nicotinamide adenine dinucleotide - reduced -> (R)-NADHX | cytosol | - | k141_155_158 (can also be spontaneous) | -
NADHX epimerase | Adenosine 5'-(3-{5-[(2S)-5-carbamoyl-2-hydroxy-3,4-dihydropyridin-1-yl]-5-deoxy-?-D-ribofuranosyl} dihydrogen diphosphate) <-> (R)-NADHX | cytosol | - | k141_21_35 | -
NADH hydratase | H2O + Nicotinamide adenine dinucleotide - reduced -> Adenosine 5'-(3-{5-[(2S)-5-carbamoyl-2-hydroxy-3,4-dihydropyridin-1-yl]-5-deoxy-?-D-ribofuranosyl} dihydrogen diphosphate) | cytosol | - | k141_155_158 (can also be spontaneous) | -
NADHX dehydratase | ADP + Adenosine 5'-(3-{5-[(2S)-5-carbamoyl-2-hydroxy-3,4-dihydropyridin-1-yl]-5-deoxy-?-D-ribofuranosyl} dihydrogen diphosphate) -> AMP + H+ + Nicotinamide adenine dinucleotide - reduced + Phosphate | cytosol | - | k141_21_35 | -
NADPH hydratase | H2O + Nicotinamide adenine dinucleotide phosphate - reduced -> (R)-NADPHX | cytosol | - | k141_155_158 (can also be spontaneous) | -
NADPHX epimerase | (R)-NADPHX <-> (S)-NADPHX | cytosol | - | k141_21_35 | -
NADPHX dehydratase | ADP + (S)-NADPHX -> AMP + H+ + Nicotinamide adenine dinucleotide phosphate - reduced + Phosphate | cytosol | - | k141_21_35 | -
NADPH hydratase | H2O + Nicotinamide adenine dinucleotide phosphate - reduced -> (S)-NADPHX | cytosol | - | k141_155_158 (can also be spontaneous) | -

Genes: k141_155_158, k141_21_35